# Metabolic pathways - Idiomarina sp. OT37-5b (part 4 of 7)
KEGG pathway idt01100
Organism: Idiomarina sp. OT37-5b (Prokaryotes > Bacteria > other Gammaproteobacteria > Idiomarina)
Genes are placed on KEGG's reference pathway by orthology. The organism may not use every step.
Only part of this genome's gene assignments is listed here.

Pentose phosphate pathway (Pentose phosphate cycle) (module M00004, partly present):
3) 6-Phospho-D-gluconate <=> D-Ribulose 5-phosphate. Reaction R01528 or R10221.
4) D-Ribulose 5-phosphate <=> D-Xylulose 5-phosphate. Reaction R01529 (C5610_12125), as in step 13 of module M00165.
5) From the product of step 3: D-Ribulose 5-phosphate <=> D-Ribose 5-phosphate. Reaction R01056 (C5610_10935), as in step 12 of module M00165.
6) D-Ribose 5-phosphate + D-Xylulose 5-phosphate <=> Sedoheptulose 7-phosphate + D-Glyceraldehyde 3-phosphate. Reaction R01641 (tkt), as in step 11 of module M00165.
7) Sedoheptulose 7-phosphate + D-Glyceraldehyde 3-phosphate <=> D-Erythrose 4-phosphate + D-Fructose 6-phosphate. Reaction R08575.
8) D-Erythrose 4-phosphate + D-Xylulose 5-phosphate <=> D-Fructose 6-phosphate + D-Glyceraldehyde 3-phosphate. Reaction R01067 (tkt), as in step 7 of module M00165.
9) D-Fructose 6-phosphate <=> alpha-D-Glucose 6-phosphate. Reaction R13199 (C5610_02545), as in step 2 of module M00001.
10) alpha-D-Glucose 6-phosphate <=> beta-D-Glucose 6-phosphate (R02739, EC 5.3.1.9). Catalysed by glucose-6-phosphate isomerase: C5610_02545.

C5 isoprenoid biosynthesis, non-mevalonate pathway (module M00096, partly present):
1) D-Glyceraldehyde 3-phosphate + Pyruvate <=> 1-Deoxy-D-xylulose 5-phosphate. Pyruvate + D-Glyceraldehyde 3-phosphate <=> 1-Deoxy-D-xylulose 5-phosphate + CO2 (R05636, EC 2.2.1.7). Catalysed by 1-deoxy-D-xylulose-5-phosphate synthase: C5610_11085.
2) 1-Deoxy-D-xylulose 5-phosphate <=> 2-C-Methyl-D-erythritol 4-phosphate. 2-C-Methyl-D-erythritol 4-phosphate + NADP+ <=> 1-Deoxy-D-xylulose 5-phosphate + NADPH + H+ (R05688, EC 1.1.1.267). Catalysed by 1-deoxy-D-xylulose-5-phosphate reductoisomerase: C5610_04775.
3) 2-C-Methyl-D-erythritol 4-phosphate <=> 4-(Cytidine 5'-diphospho)-2-C-methyl-D-erythritol. 2-C-Methyl-D-erythritol 4-phosphate + CTP <=> 4-(Cytidine 5'-diphospho)-2-C-methyl-D-erythritol + Diphosphate (R05633, EC 2.7.7.60). Catalysed by 2-C-methyl-D-erythritol 4-phosphate cytidylyltransferase: C5610_05060.
4) 4-(Cytidine 5'-diphospho)-2-C-methyl-D-erythritol <=> 2-Phospho-4-(cytidine 5'-diphospho)-2-C-methyl-D-erythritol. 4-(Cytidine 5'-diphospho)-2-C-methyl-D-erythritol + ATP <=> 2-Phospho-4-(cytidine 5'-diphospho)-2-C-methyl-D-erythritol + ADP (R05634, EC 2.7.1.148). Catalysed by 4-diphosphocytidyl-2-C-methyl-D-erythritol kinase: C5610_04260.
5) 2-Phospho-4-(cytidine 5'-diphospho)-2-C-methyl-D-erythritol <=> 2-C-Methyl-D-erythritol 2,4-cyclodiphosphate. 2-Phospho-4-(cytidine 5'-diphospho)-2-C-methyl-D-erythritol <=> 2-C-Methyl-D-erythritol 2,4-cyclodiphosphate + CMP (R05637, EC 4.6.1.12). Catalysed by 2-C-methyl-D-erythritol 2,4-cyclodiphosphate synthase: C5610_05065.
6) 2-C-Methyl-D-erythritol 2,4-cyclodiphosphate <=> 1-Hydroxy-2-methyl-2-butenyl 4-diphosphate. 2-C-Methyl-D-erythritol 2,4-cyclodiphosphate + 2 Reduced ferredoxin <=> 1-Hydroxy-2-methyl-2-butenyl 4-diphosphate + H2O + 2 Oxidized ferredoxin (R08689, EC 1.17.7.1). Catalysed by (E)-4-hydroxy-3-methylbut-2-enyl-diphosphate synthase: C5610_02220. Alternatively: 1-Hydroxy-2-methyl-2-butenyl 4-diphosphate + H2O + Oxidized flavodoxin <=> 2-C-Methyl-D-erythritol 2,4-cyclodiphosphate + Reduced flavodoxin (R10859, EC 1.17.7.3). Catalysed by (E)-4-hydroxy-3-methylbut-2-enyl-diphosphate synthase: C5610_02220.
7) 1-Hydroxy-2-methyl-2-butenyl 4-diphosphate <=> Isopentenyl diphosphate. 1-Hydroxy-2-methyl-2-butenyl 4-diphosphate + 2 Reduced ferredoxin + 2 H+ <=> Isopentenyl diphosphate + 2 Oxidized ferredoxin + H2O (R05884, EC 1.17.7.4). Catalysed by 4-hydroxy-3-methylbut-2-en-1-yl diphosphate reductase: C5610_03080.
8) Isopentenyl diphosphate <=> Dimethylallyl diphosphate. Reaction R01123.

Pimeloyl-ACP biosynthesis, BioC-BioH pathway, malonyl-ACP => pimeloyl-ACP (module M00572, partly present):
1) Malonyl-[acyl-carrier protein] <=> Malonyl-[acp] methyl ester. S-Adenosyl-L-methionine + Malonyl-[acyl-carrier protein] <=> S-Adenosyl-L-homocysteine + Malonyl-[acp] methyl ester (R09543, EC 2.1.1.197). Catalysed by malonyl-CoA O-methyltransferase: C5610_06350.
2) Malonyl-[acp] methyl ester <=> 3-Ketoglutaryl-[acp] methyl ester. Malonyl-[acp] methyl ester + Malonyl-[acyl-carrier protein] <=> 3-Ketoglutaryl-[acp] methyl ester + CO2 + Acyl-carrier protein (R10115, EC 2.3.1.41). Catalysed by 3-oxoacyl-[acyl-carrier-protein] synthase I: C5610_03690.
3) 3-Ketoglutaryl-[acp] methyl ester <=> 3-Hydroxyglutaryl-[acp] methyl ester. 3-Ketoglutaryl-[acp] methyl ester + NADPH + H+ <=> 3-Hydroxyglutaryl-[acp] methyl ester + NADP+ (R10116, EC 1.1.1.100). Catalysed by 3-oxoacyl-[acyl-carrier protein] reductase: C5610_04580, fabG.
4) 3-Hydroxyglutaryl-[acp] methyl ester <=> Enoylglutaryl-[acp] methyl ester. 3-Hydroxyglutaryl-[acp] methyl ester <=> Enoylglutaryl-[acp] methyl ester + H2O (R10117, EC 4.2.1.59). Catalysed by 3-hydroxyacyl-[acyl-carrier-protein] dehydratase: fabZ.
5) Enoylglutaryl-[acp] methyl ester <=> Glutaryl-[acp] methyl ester. Reaction R10118.
6) Glutaryl-[acp] methyl ester <=> 3-Ketopimeloyl-[acp] methyl ester. Glutaryl-[acp] methyl ester + Malonyl-[acyl-carrier protein] <=> 3-Ketopimeloyl-[acp] methyl ester + CO2 + Acyl-carrier protein (R10119, EC 2.3.1.41). Catalysed by 3-oxoacyl-[acyl-carrier-protein] synthase I: C5610_03690.
7) 3-Ketopimeloyl-[acp] methyl ester <=> 3-Hydroxypimeloyl-[acp] methyl ester. 3-Ketopimeloyl-[acp] methyl ester + NADPH + H+ <=> 3-Hydroxypimeloyl-[acp] methyl ester + NADP+ (R10120, EC 1.1.1.100). Catalysed by 3-oxoacyl-[acyl-carrier protein] reductase: C5610_04580, fabG.
8) 3-Hydroxypimeloyl-[acp] methyl ester <=> Enoylpimeloyl-[acp] methyl ester. 3-Hydroxypimeloyl-[acp] methyl ester <=> Enoylpimeloyl-[acp] methyl ester + H2O (R10121, EC 4.2.1.59). Catalysed by 3-hydroxyacyl-[acyl-carrier-protein] dehydratase: fabZ.
9) Enoylpimeloyl-[acp] methyl ester <=> Pimeloyl-[acyl-carrier protein] methyl ester. Reaction R10122.
10) Pimeloyl-[acyl-carrier protein] methyl ester <=> Pimeloyl-[acyl-carrier protein]. Pimeloyl-[acyl-carrier protein] methyl ester + H2O <=> Pimeloyl-[acyl-carrier protein] + Methanol (R09725, EC 3.1.1.85). Catalysed by pimeloyl-[acyl-carrier protein] methyl ester esterase: bioH (C5610_00895).

Ubiquinone biosynthesis, O2-independent, prokaryotes, chorismate (+ polyprenyl-PP) => ubiquinol (module M00989, partly present):
1) Chorismate <=> 4-Hydroxybenzoate. Reaction R01302 (C5610_00995), as in step 1 of module M00117.
2) 4-Hydroxybenzoate + all-trans-Polyprenyl diphosphate <=> 4-Hydroxy-3-polyprenylbenzoate. Reaction R05000 (ubiA), as in step 2 of module M00117.
3) 4-Hydroxy-3-polyprenylbenzoate <=> 2-Polyprenylphenol. Reaction R04985 (C5610_12250, C5610_11785), as in step 3 of module M00117.
4) 2-Polyprenylphenol <=> 2-Polyprenyl-6-hydroxyphenol. 2-Polyprenylphenol + Prephenate + Acceptor <=> 2-Polyprenyl-6-hydroxyphenol + Phenylpyruvate + CO2 + Reduced acceptor (R13439, EC 1.97.1.15). Catalysed by 2-(all-trans-polyprenyl)phenol 6-hydroxylase (prephenate) UbiU: C5610_00625; 2-(all-trans-polyprenyl)phenol 6-hydroxylase (prephenate) UbiV: C5610_00630.
5) 2-Polyprenyl-6-hydroxyphenol <=> 2-Polyprenyl-6-methoxyphenol. Reaction R08769 (C5610_06545), as in step 5 of module M00117.
6) 2-Polyprenyl-6-methoxyphenol <=> 2-Methoxy-6-all-trans-polyprenyl-1,4-benzoquinol. 2-Polyprenyl-6-methoxyphenol + Prephenate + Acceptor <=> 2-Methoxy-6-all-trans-polyprenyl-1,4-benzoquinol + Phenylpyruvate + CO2 + Reduced acceptor (R13440, EC 1.97.1.15). Catalysed by 2-(all-trans-polyprenyl)phenol 6-hydroxylase (prephenate) UbiU: C5610_00625; 2-(all-trans-polyprenyl)phenol 6-hydroxylase (prephenate) UbiV: C5610_00630.
7) 2-Methoxy-6-all-trans-polyprenyl-1,4-benzoquinol <=> 5-Methoxy-2-methyl-3-(all-trans-polyprenyl)benzene-1,4-diol. Reaction R09737 (C5610_12315), as in step 7 of module M00117.
8) 5-Methoxy-2-methyl-3-(all-trans-polyprenyl)benzene-1,4-diol <=> 3-Demethylubiquinol. 5-Methoxy-2-methyl-3-(all-trans-polyprenyl)benzene-1,4-diol + Prephenate + Acceptor <=> 3-Demethylubiquinol + Phenylpyruvate + CO2 + Reduced acceptor (R13441, EC 1.97.1.15). Catalysed by 2-(all-trans-polyprenyl)phenol 6-hydroxylase (prephenate) UbiU: C5610_00625; 2-(all-trans-polyprenyl)phenol 6-hydroxylase (prephenate) UbiV: C5610_00630.
9) 3-Demethylubiquinol <=> Ubiquinol. Reaction R12657 (C5610_06545), as in step 9 of module M00117.

PreQ1 biosynthesis, GTP => 7-Aminomethyl-7-deazaguanine (module M00988, partly present):
1) GTP <=> Formamidopyrimidine nucleoside triphosphate. Reaction R00428 (C5610_02020), as in step 1 of module M00126.
2) Formamidopyrimidine nucleoside triphosphate <=> 2,5-Diaminopyrimidine nucleoside triphosphate. Reaction R05046 (C5610_02020), as in step 2 of module M00126.
3) 2,5-Diaminopyrimidine nucleoside triphosphate <=> 2,5-Diamino-6-(5'-triphosphoryl-3',4'-trihydroxy-2'-oxopentyl)-amino-4-oxopyrimidine. Reaction R05048 (C5610_02020), as in step 3 of module M00126.
4) 2,5-Diamino-6-(5'-triphosphoryl-3',4'-trihydroxy-2'-oxopentyl)-amino-4-oxopyrimidine <=> 7,8-Dihydroneopterin 3'-triphosphate. Reaction R04639 (C5610_02020), as in step 4 of module M00126.
5) 7,8-Dihydroneopterin 3'-triphosphate <=> 6-Carboxy-5,6,7,8-tetrahydropterin. Reaction R09959.
6) 6-Carboxy-5,6,7,8-tetrahydropterin <=> 7-Carboxy-7-carbaguanine. 6-Carboxy-5,6,7,8-tetrahydropterin <=> 7-Carboxy-7-carbaguanine + Ammonia (R10002, EC 4.3.99.3). Catalysed by 7-carboxy-7-deazaguanine synthase: C5610_04345.
7) 7-Carboxy-7-carbaguanine <=> 7-Cyano-7-carbaguanine. 2 ATP + Ammonia + 7-Carboxy-7-carbaguanine <=> 2 AMP + 2 Diphosphate + 7-Cyano-7-carbaguanine (R09978, EC 6.3.4.20). Catalysed by 7-cyano-7-deazaguanine synthase: queC (C5610_04340).
8) 7-Cyano-7-carbaguanine <=> 7-Aminomethyl-7-carbaguanine. 7-Aminomethyl-7-carbaguanine + 2 NADP+ <=> 7-Cyano-7-carbaguanine + 2 NADPH + 2 H+ (R07605, EC 1.7.1.13). Catalysed by 7-cyano-7-deazaguanine reductase: C5610_04640.

De novo pyrimidine biosynthesis, glutamine (+ PRPP) => UMP (module M00051, partly present):
1) L-Glutamine <=> Carbamoyl phosphate. 2 ATP + L-Glutamine + HCO3- + H2O <=> 2 ADP + Orthophosphate + L-Glutamate + Carbamoyl phosphate (R00575, EC 6.3.5.5). Catalysed by carbamoyl-phosphate synthase large subunit: carB (C5610_03965); carbamoyl-phosphate synthase small subunit: C5610_03960.
2) Carbamoyl phosphate <=> N-Carbamoyl-L-aspartate. Carbamoyl phosphate + L-Aspartate <=> Orthophosphate + N-Carbamoyl-L-aspartate (R01397, EC 2.1.3.2). Catalysed by aspartate carbamoyltransferase catalytic subunit: C5610_07625, C5610_11705.
3) N-Carbamoyl-L-aspartate <=> (S)-Dihydroorotate. (S)-Dihydroorotate + H2O <=> N-Carbamoyl-L-aspartate (R01993, EC 3.5.2.3). Catalysed by dihydroorotase: C5610_01350.
4) (S)-Dihydroorotate <=> Orotate. (S)-Dihydroorotate + Quinone <=> Orotate + Hydroquinone (R01868, EC 1.3.5.2). Catalysed by dihydroorotate dehydrogenase: C5610_06150.
5) Orotate + 5-Phospho-alpha-D-ribose 1-diphosphate <=> Orotidine 5'-phosphate. Orotidine 5'-phosphate + Diphosphate <=> Orotate + 5-Phospho-alpha-D-ribose 1-diphosphate (R01870, EC 2.4.2.10). Catalysed by orotate phosphoribosyltransferase: C5610_12715.
6) Orotidine 5'-phosphate <=> UMP. Orotidine 5'-phosphate <=> UMP + CO2 (R00965, EC 4.1.1.23). Catalysed by orotidine-5'-phosphate decarboxylase: C5610_06495.

Methionine biosynthesis, aspartate => homoserine => methionine (module M00017, partly present):
1) L-Aspartate <=> 4-Phospho-L-aspartate. Reaction R00480 (C5610_07175, C5610_12925), as in step 1 of module M00016.
2) 4-Phospho-L-aspartate <=> L-Aspartate 4-semialdehyde. Reaction R02291 (C5610_03700), as in step 2 of module M00016.
3) L-Aspartate 4-semialdehyde <=> L-Homoserine. L-Homoserine + NAD+ <=> L-Aspartate 4-semialdehyde + NADH + H+ (R01773, EC 1.1.1.3). Catalysed by bifunctional aspartokinase / homoserine dehydrogenase 2: C5610_12925. Alternatively: L-Homoserine + NADP+ <=> L-Aspartate 4-semialdehyde + NADPH + H+ (R01775, EC 1.1.1.3). Catalysed by bifunctional aspartokinase / homoserine dehydrogenase 2: C5610_12925.
4) L-Homoserine <=> O-Succinyl-L-homoserine. Succinyl-CoA + L-Homoserine <=> CoA + O-Succinyl-L-homoserine (R01777, EC 2.3.1.46). Catalysed by homoserine O-acetyltransferase/O-succinyltransferase: C5610_11180.
5) O-Succinyl-L-homoserine <=> L-Cystathionine. O-Succinyl-L-homoserine + L-Cysteine <=> L-Cystathionine + Succinate (R03260, EC 2.5.1.48). Catalysed by cystathionine gamma-synthase: C5610_10685.
6) From the product of step 3: L-Homoserine <=> O-Phospho-L-homoserine. Reaction R01771.
7) O-Phospho-L-homoserine <=> L-Cystathionine. Reaction R13363.
8) L-Cystathionine <=> L-Homocysteine. Reaction R01286.
9) L-Homocysteine <=> L-Methionine. Reaction R00946 or R04405.

Tyrosine degradation, tyrosine => homogentisate (module M00044, partly present):
1) L-Tyrosine <=> 3-(4-Hydroxyphenyl)pyruvate. L-Tyrosine + 2-Oxoglutarate <=> 3-(4-Hydroxyphenyl)pyruvate + L-Glutamate (R00734, EC 2.6.1.1, 2.6.1.9). Catalysed by aspartate aminotransferase: C5610_08930; histidinol-phosphate aminotransferase: C5610_06530, C5610_09090.
2) 3-(4-Hydroxyphenyl)pyruvate <=> Homogentisate. 3-(4-Hydroxyphenyl)pyruvate + Oxygen <=> Homogentisate + CO2 (R02521, EC 1.13.11.27). Catalysed by 4-hydroxyphenylpyruvate dioxygenase: hppD (C5610_05215).
3) Homogentisate <=> 4-Maleylacetoacetate. Homogentisate + Oxygen <=> 4-Maleylacetoacetate (R02519, EC 1.13.11.5). Catalysed by homogentisate 1,2-dioxygenase: C5610_05220.
4) 4-Maleylacetoacetate <=> 4-Fumarylacetoacetate (R03181, EC 5.2.1.2). Catalysed by maleylacetoacetate isomerase: maiA (C5610_05230).
5) 4-Fumarylacetoacetate <=> Acetoacetate + Fumarate. Acetoacetate + Fumarate <=> 4-Fumarylacetoacetate + H2O (R01364, EC 3.7.1.2). Catalysed by fumarylacetoacetate (FAA) hydrolase: C5610_05225.

Pantothenate biosynthesis, valine/L-aspartate => pantothenate (module M00119, partly present):
1) L-Valine <=> 3-Methyl-2-oxobutanoic acid. L-Valine + 2-Oxoglutarate <=> 3-Methyl-2-oxobutanoic acid + L-Glutamate (R01214, EC 2.6.1.42). Catalysed by branched-chain amino acid aminotransferase: C5610_05040.
2) 3-Methyl-2-oxobutanoic acid <=> 2-Dehydropantoate. 5,10-Methylenetetrahydrofolate + 3-Methyl-2-oxobutanoic acid + H2O <=> Tetrahydrofolate + 2-Dehydropantoate (R01226, EC 2.1.2.11). Catalysed by 3-methyl-2-oxobutanoate hydroxymethyltransferase: panB (C5610_11755).
3) 2-Dehydropantoate <=> (R)-Pantoate. (R)-Pantoate + NADP+ <=> 2-Dehydropantoate + NADPH + H+ (R02472, EC 1.1.1.169). Catalysed by 2-dehydropantoate 2-reductase: C5610_09245.
4) New starting compound: L-Aspartate <=> beta-Alanine. L-Aspartate <=> beta-Alanine + CO2 (R00489, EC 4.1.1.11). Catalysed by aspartate 1-decarboxylase: panP (C5610_11765).
5) (R)-Pantoate + beta-Alanine <=> Pantothenate. ATP + (R)-Pantoate + beta-Alanine <=> AMP + Diphosphate + Pantothenate (R02473, EC 6.3.2.1). Catalysed by pantoate--beta-alanine ligase: C5610_11760.

Pyrimidine deoxyribonucleotide biosynthesis, UDP => dTTP (module M00938, partly present):
1) UDP <=> dUDP. Reaction R02018 (C5610_06555, C5610_06560), as in step 7 of module M00053.
2) dUDP <=> dUTP. Reaction R02331 (C5610_02200), as in step 8 of module M00053.
3) dUTP <=> dUMP. Reaction R02100.
4) dUMP <=> dTMP. dUMP + 5,10-Methylenetetrahydrofolate <=> Dihydrofolate + dTMP (R02101, EC 2.1.1.45). Catalysed by thymidylate synthase: C5610_02110.
5) dTMP <=> dTDP. ATP + dTMP <=> ADP + dTDP (R02094, EC 2.7.4.9). Catalysed by dTMP kinase: C5610_06420.
6) dTDP <=> dTTP. ATP + dTDP <=> ADP + dTTP (R02093, EC 2.7.4.6). Catalysed by nucleoside-diphosphate kinase: C5610_02200.

Denitrification, nitrate => nitrogen (module M00529, partly present):
1) Nitrate <=> Nitrite. Nitrite + Acceptor + H2O <=> Nitrate + Reduced acceptor (R00798, EC 1.7.99.-). Catalysed by nitrate reductase / nitrite oxidoreductase, alpha subunit: C5610_00550; nitrate reductase / nitrite oxidoreductase, beta subunit: narH (C5610_00555); nitrate reductase gamma subunit: narI (C5610_00565).
2) Nitrite <=> Nitric oxide. Nitric oxide + H2O + Ferricytochrome c <=> Nitrite + Ferrocytochrome c + H+ (R00783, EC 1.7.2.1). Catalysed by nitrite reductase (NO-forming): C5610_03350. Alternatively: Nitric oxide + H2O + Oxidized azurin <=> Nitrite + Reduced azurin + H+ (R00785, EC 1.7.2.1). Catalysed by nitrite reductase (NO-forming): C5610_03350.
3) Nitric oxide <=> Nitrous oxide. 2 Nitric oxide + 2 Ferrocytochrome c + 2 H+ <=> Nitrous oxide + 2 Ferricytochrome c + H2O (R00294, EC 1.7.2.5). Catalysed by nitric oxide reductase subunit B: C5610_00590.
4) Nitrous oxide <=> Nitrogen. Reaction R02804.

Arginine succinyltransferase pathway, arginine => glutamate (module M00879, partly present):
1) L-Arginine <=> N2-Succinyl-L-arginine. Succinyl-CoA + L-Arginine <=> CoA + N2-Succinyl-L-arginine (R00832, EC 2.3.1.109). Catalysed by arginine N-succinyltransferase: astA (C5610_12100).
2) N2-Succinyl-L-arginine <=> N2-Succinyl-L-ornithine. N2-Succinyl-L-arginine + 2 H2O <=> N2-Succinyl-L-ornithine + CO2 + 2 Ammonia (R04189, EC 3.5.3.23). Catalysed by succinylarginine dihydrolase: astB (C5610_03740).
3) N2-Succinyl-L-ornithine <=> N-Succinyl-L-glutamate 5-semialdehyde. Reaction R04217.
4) N-Succinyl-L-glutamate 5-semialdehyde <=> N-Succinyl-L-glutamate. N-Succinyl-L-glutamate 5-semialdehyde + NAD+ + H2O <=> N-Succinyl-L-glutamate + NADH + H+ (R05049, EC 1.2.1.71). Catalysed by succinylglutamic semialdehyde dehydrogenase: astD (C5610_12095).
5) N-Succinyl-L-glutamate <=> L-Glutamate. N-Succinyl-L-glutamate + H2O <=> L-Glutamate + Succinate (R00411, EC 3.5.1.96). Catalysed by succinylglutamate desuccinylase: astE (C5610_08325).

Adenine ribonucleotide degradation, AMP => Urate (module M00958, partly present):
1) AMP <=> IMP. Reaction R00181.
2) IMP <=> Inosine. IMP + H2O <=> Inosine + Orthophosphate (R01126, EC 3.1.3.5). Catalysed by 5'/3'-nucleotidase: C5610_05075; 5'-nucleotidase / UDP-sugar diphosphatase: C5610_08270.
3) From the substrate of step 1: AMP <=> Adenosine. AMP + H2O <=> Adenosine + Orthophosphate (R00183, EC 3.1.3.5). Catalysed by 5'/3'-nucleotidase: C5610_05075; 5'-nucleotidase / UDP-sugar diphosphatase: C5610_08270.
4) Adenosine <=> Inosine. Adenosine + H2O <=> Inosine + Ammonia (R01560, EC 3.5.4.4). Catalysed by adenosine deaminase: C5610_01340; purine-nucleoside/S-methyl-5'-thioadenosine phosphorylase / adenosine deaminase: pgeF (C5610_10060).
5) Inosine <=> Hypoxanthine. Inosine + Orthophosphate <=> Hypoxanthine + alpha-D-Ribose 1-phosphate (R01863, EC 2.4.2.1). Catalysed by purine-nucleoside phosphorylase: deoD (C5610_00445); purine-nucleoside/S-methyl-5'-thioadenosine phosphorylase / adenosine deaminase: pgeF.
6) Hypoxanthine <=> Xanthine. Reaction R01768 or R01769.
7) Xanthine <=> Urate. Reaction R02103 or R02107.

Phenylalanine biosynthesis, chorismate => phenylpyruvate => phenylalanine (module M00024, partly present):
1) Chorismate <=> Prephenate (R01715, EC 5.4.99.5). Catalysed by chorismate mutase / prephenate dehydrogenase: tyrA (C5610_08545).
2) Prephenate <=> Phenylpyruvate. Prephenate <=> Phenylpyruvate + H2O + CO2 (R01373, EC 4.2.1.51). Catalysed by prephenate dehydratase: C5610_00190.
3) Phenylpyruvate <=> L-Phenylalanine. L-Phenylalanine + 2-Oxoglutarate <=> Phenylpyruvate + L-Glutamate (R00694, EC 2.6.1.1, 2.6.1.9). Catalysed by aspartate aminotransferase: C5610_08930; histidinol-phosphate aminotransferase: C5610_06530, C5610_09090.

Methionine degradation (module M00035, partly present):
1) L-Methionine <=> S-Adenosyl-L-methionine. Orthophosphate + Diphosphate + S-Adenosyl-L-methionine <=> ATP + L-Methionine + H2O (R00177, EC 2.5.1.6). Catalysed by S-adenosylmethionine synthetase: metK (C5610_11560).
2) S-Adenosyl-L-methionine <=> S-Adenosyl-L-homocysteine. Reaction R04858.
3) S-Adenosyl-L-homocysteine <=> L-Homocysteine. S-Adenosyl-L-homocysteine + H2O <=> Adenosine + L-Homocysteine (R00192, EC 3.13.2.1). Catalysed by adenosylhomocysteinase: C5610_02000.
4) L-Serine + L-Homocysteine <=> L-Cystathionine. Reaction R01290 (C5610_00765), as in step 1 of module M00338.

C1-unit interconversion, prokaryotes (module M00140, partly present):
1) Tetrahydrofolate <=> 5,10-Methylenetetrahydrofolate. 5,10-Methylenetetrahydrofolate + Glycine + H2O <=> Tetrahydrofolate + L-Serine (R00945, EC 2.1.2.1). Catalysed by glycine hydroxymethyltransferase: glyA (C5610_09265).
2) 5,10-Methylenetetrahydrofolate <=> 5,10-Methenyltetrahydrofolate. 5,10-Methylenetetrahydrofolate + NADP+ <=> 5,10-Methenyltetrahydrofolate + NADPH (R01220, EC 1.5.1.5). Catalysed by methylenetetrahydrofolate dehydrogenase (NADP+) / methenyltetrahydrofolate cyclohydrolase: C5610_03790.
3) 5,10-Methenyltetrahydrofolate <=> 10-Formyltetrahydrofolate. 5,10-Methenyltetrahydrofolate + H2O <=> 10-Formyltetrahydrofolate + H+ (R01655, EC 3.5.4.9). Catalysed by methylenetetrahydrofolate dehydrogenase (NADP+) / methenyltetrahydrofolate cyclohydrolase: C5610_03790.
4) 10-Formyltetrahydrofolate <=> Tetrahydrofolate. Reaction R00943.

Thiamine salvage pathway, HMP/HET => TMP (module M00899, partly present):
1) 5-(2-Hydroxyethyl)-4-methylthiazole <=> 4-Methyl-5-(2-phosphooxyethyl)thiazole. Reaction R04448.
2) New starting compound: 4-Amino-5-hydroxymethyl-2-methylpyrimidine <=> 4-Amino-2-methyl-5-(phosphooxymethyl)pyrimidine. ATP + 4-Amino-5-hydroxymethyl-2-methylpyrimidine <=> ADP + 4-Amino-2-methyl-5-(phosphooxymethyl)pyrimidine (R03471, EC 2.7.1.49). Catalysed by hydroxymethylpyrimidine kinase / phosphomethylpyrimidine kinase / thiamine-phosphate diphosphorylase: C5610_10750.
3) 4-Amino-2-methyl-5-(phosphooxymethyl)pyrimidine <=> 4-Amino-5-hydroxymethyl-2-methylpyrimidine diphosphate. Reaction R04509 (C5610_10750), as in step 7 of module M00127.
4) 4-Amino-5-hydroxymethyl-2-methylpyrimidine diphosphate + 4-Methyl-5-(2-phosphooxyethyl)thiazole <=> Thiamin monophosphate. 4-Amino-5-hydroxymethyl-2-methylpyrimidine diphosphate + 4-Methyl-5-(2-phosphooxyethyl)thiazole <=> Diphosphate + Thiamin monophosphate (R03223, EC 2.5.1.3). Catalysed by hydroxymethylpyrimidine kinase / phosphomethylpyrimidine kinase / thiamine-phosphate diphosphorylase: C5610_10750.

C10-C20 isoprenoid biosynthesis, bacteria (module M00364, partly present):
1) Dimethylallyl diphosphate + Isopentenyl diphosphate <=> Geranyl diphosphate. Dimethylallyl diphosphate + Isopentenyl diphosphate <=> Diphosphate + Geranyl diphosphate (R01658, EC 2.5.1.1). Catalysed by farnesyl diphosphate synthase: C5610_11080.
2) Geranyl diphosphate + Isopentenyl diphosphate <=> trans,trans-Farnesyl diphosphate. Geranyl diphosphate + Isopentenyl diphosphate <=> Diphosphate + trans,trans-Farnesyl diphosphate (R02003, EC 2.5.1.10). Catalysed by farnesyl diphosphate synthase: C5610_11080.
3) trans,trans-Farnesyl diphosphate + Isopentenyl diphosphate <=> Geranylgeranyl diphosphate. Reaction R02061.

Polyamine biosynthesis, arginine => agmatine => putrescine => spermidine (module M00133, partly present):
1) L-Arginine <=> Agmatine. L-Arginine <=> Agmatine + CO2 (R00566, EC 4.1.1.19). Catalysed by arginine decarboxylase: C5610_10215.
2) Agmatine <=> Putrescine. Agmatine + H2O <=> Putrescine + Urea (R01157, EC 3.5.3.11). Catalysed by agmatinase: speB (C5610_10210).
3) New starting compound: S-Adenosyl-L-methionine <=> S-Adenosylmethioninamine. Reaction R00178.
4) S-Adenosylmethioninamine + Putrescine <=> Spermidine. Reaction R01920.

dTDP-L-Rha biosynthesis, Glc-1P => dTDP-L-Rha (module M00793, partly present):
1) D-Glucose 1-phosphate <=> dTDP-glucose. dTTP + D-Glucose 1-phosphate <=> Diphosphate + dTDP-glucose (R02328, EC 2.7.7.24). Catalysed by glucose-1-phosphate thymidylyltransferase: rfbA (C5610_02490).
2) dTDP-glucose <=> dTDP-4-oxo-6-deoxy-D-glucose. dTDP-glucose <=> dTDP-4-oxo-6-deoxy-D-glucose + H2O (R06513, EC 4.2.1.46). Catalysed by dTDP-glucose 4,6-dehydratase: rfbB (C5610_02485).
3) dTDP-4-oxo-6-deoxy-D-glucose <=> dTDP-4-dehydro-beta-L-rhamnose. Reaction R06514.
4) dTDP-4-dehydro-beta-L-rhamnose <=> dTDP-L-rhamnose. Reaction R02777.

Guanine ribonucleotide degradation, GMP => Urate (module M00959, partly present):
1) GMP <=> Guanosine. GMP + H2O <=> Guanosine + Orthophosphate (R01227, EC 3.1.3.5). Catalysed by 5'/3'-nucleotidase: C5610_05075; 5'-nucleotidase / UDP-sugar diphosphatase: C5610_08270.
2) Guanosine <=> Guanine. Guanosine + Orthophosphate <=> Guanine + alpha-D-Ribose 1-phosphate (R02147, EC 2.4.2.1). Catalysed by purine-nucleoside phosphorylase: deoD; purine-nucleoside/S-methyl-5'-thioadenosine phosphorylase / adenosine deaminase: pgeF.
3) Guanine <=> Xanthine. Reaction R01676.
4) Xanthine <=> Urate. Reaction R02103 or R02107.

Dimethylsulfoniopropionate (DMSP) degradation, demethylation pathway, DMSP => methanethiol (module M00990, partly present):
1) S,S-Dimethyl-beta-propiothetin <=> 3-(Methylthio)propanoate. Reaction R10333.
2) 3-(Methylthio)propanoate <=> 3-(Methylthio)propanoyl-CoA. ATP + 3-(Methylthio)propanoate + CoA <=> AMP + Diphosphate + 3-(Methylthio)propanoyl-CoA (R10820, EC 6.2.1.44). Catalysed by 3-(methylthio)propionyl---CoA ligase: C5610_11175.
3) 3-(Methylthio)propanoyl-CoA <=> 3-(Methylthio)acryloyl-CoA. 3-(Methylthio)propanoyl-CoA + Acceptor <=> 3-(Methylthio)acryloyl-CoA + Reduced acceptor (R11130, EC 1.3.99.41). Catalysed by 3-(methylsulfanyl)propanoyl-CoA dehydrogenase: C5610_09795.
4) 3-(Methylthio)acryloyl-CoA <=> Methanethiol + Acetaldehyde. Reaction R10936.

Further reactions:
* 3-Hydroxypropionyl-CoA <=> Propenoyl-CoA. 3-Hydroxypropionyl-CoA <=> Propenoyl-CoA + H2O (R03045, EC 4.2.1.17). Catalysed by 3-hydroxyacyl-CoA dehydrogenase / enoyl-CoA hydratase / 3-hydroxybutyryl-CoA epimerase: C5610_03885; 3-hydroxyacyl-CoA dehydrogenase / enoyl-CoA hydratase / 3-hydroxybutyryl-CoA epimerase / enoyl-CoA isomerase: C5610_00055.
* 3-Oxo-OPC8-CoA <=> OPC6-CoA. OPC6-CoA + Acetyl-CoA <=> CoA + 3-Oxo-OPC8-CoA (R07891, EC 2.3.1.16). Catalysed by acetyl-CoA acyltransferase: C5610_00050, C5610_03880.
* 3-Oxo-OPC6-CoA <=> OPC4-CoA. OPC4-CoA + Acetyl-CoA <=> CoA + 3-Oxo-OPC6-CoA (R07895, EC 2.3.1.16). Catalysed by acetyl-CoA acyltransferase: C5610_00050, C5610_03880.
* 3-Oxo-OPC4-CoA <=> (+)-7-Isojasmonic acid CoA. (+)-7-Isojasmonic acid CoA + Acetyl-CoA <=> CoA + 3-Oxo-OPC4-CoA (R07899, EC 2.3.1.16). Catalysed by acetyl-CoA acyltransferase: C5610_00050, C5610_03880.
* Pyruvate <=> Phosphoenolpyruvate. ATP + Pyruvate + H2O <=> AMP + Phosphoenolpyruvate + Orthophosphate (R00199, EC 2.7.9.2). Catalysed by pyruvate, water dikinase: C5610_06320.
* 2-Oxoglutarate <=> L-Glutamate. L-Glutamate + NADP+ + H2O <=> 2-Oxoglutarate + Ammonia + NADPH + H+ (R00248, EC 1.4.1.13, 1.4.1.4). Catalysed by glutamate dehydrogenase (NADP+): C5610_11345; glutamate synthase (NADPH) large chain: C5610_03360; glutamate synthase (NADPH) small chain: C5610_03365.
* 5'-Methylthioadenosine <=> S-Methyl-5-thio-D-ribose 1-phosphate. 5'-Methylthioadenosine + Orthophosphate <=> Adenine + S-Methyl-5-thio-D-ribose 1-phosphate (R01402, EC 2.4.2.28). Catalysed by purine-nucleoside/S-methyl-5'-thioadenosine phosphorylase / adenosine deaminase: pgeF.
* Uroporphyrinogen III <=> Precorrin 2. 2 S-Adenosyl-L-methionine + Uroporphyrinogen III <=> 2 S-Adenosyl-L-homocysteine + Precorrin 2 (R03194, EC 2.1.1.107). Catalysed by uroporphyrin-III C-methyltransferase: C5610_13265.
* trans-Anhydromevalonate 5-phosphate <=> Isopentenyl phosphate. trans-Anhydromevalonate 5-phosphate <=> Isopentenyl phosphate + CO2 (R12895, EC 4.1.1.126). Catalysed by flavin prenyltransferase: C5610_11785.
* Pyruvate <=> (S)-2-Acetolactate. (S)-2-Acetolactate + CO2 <=> 2 Pyruvate (R00226, EC 2.2.1.6). Catalysed by acetolactate synthase I/II/III large subunit: C5610_07150, C5610_13415.
* 2-Oxobutanoate <=> (S)-2-Aceto-2-hydroxybutanoate. Pyruvate + 2-Oxobutanoate <=> (S)-2-Aceto-2-hydroxybutanoate + CO2 (R08648, EC 2.2.1.6). Catalysed by acetolactate synthase I/II/III large subunit: C5610_07150, C5610_13415.
* (S)-3-Methyl-2-oxopentanoic acid <=> L-Isoleucine. L-Isoleucine + 2-Oxoglutarate <=> (S)-3-Methyl-2-oxopentanoic acid + L-Glutamate (R02199, EC 2.6.1.42). Catalysed by branched-chain amino acid aminotransferase: C5610_05040.
* 5-Oxopentanoate <=> Glutarate. 5-Oxopentanoate + NAD+ + H2O <=> Glutarate + NADH + H+ (R02401, EC 1.2.1.20). Catalysed by succinate-semialdehyde dehydrogenase / glutarate-semialdehyde dehydrogenase: C5610_09945.
* Glutaryl-CoA <=> Crotonoyl-CoA. Glutaryl-CoA + Electron-transferring flavoprotein <=> Crotonoyl-CoA + Reduced electron-transferring flavoprotein + CO2 (R02488, EC 1.3.8.6). Catalysed by glutaryl-CoA dehydrogenase: C5610_00465.
* L-Lysine <=> D-Lysine (R00460, EC 5.1.1.10). Catalysed by amino-acid racemase: C5610_05450.
* Hydroxypyruvate <=> D-Glycerate. D-Glycerate + NAD+ <=> Hydroxypyruvate + NADH + H+ (R01388, EC 1.1.1.29). Catalysed by glycerate dehydrogenase: C5610_07840.
